Transport, Outer Membrane in Escherichia coli (genome 562.33717)
Subsystem of BiGGr 562_33717, a genome-scale metabolic model of Escherichia coli (genome 562.33717). It holds 39 reactions and 21 genes.
The model file names no subsystems; reactions are grouped by the subsystem or pathway that their identifiers have in BiGG, VMH, KEGG or MetaCyc, so a group may be only a fragment of its pathway.

1. Guanine transport via diffusion (extracellular to periplasm)
   guanine [extracellular space] <-> guanine [periplasm]
   Genes: GPCPAJDF_03336

2. inosine transport via diffusion (extracellular to periplasm)
   inosine [extracellular space] <-> inosine [periplasm]
   Genes: GPCPAJDF_03336

3. maltoseMaltotriose transport via diffusion (extracellular to periplasm) irreversible
   maltose [extracellular space] -> maltose [periplasm]
   Genes: GPCPAJDF_04094

4. deoxyuridine transport via diffusion (extracellular to periplasm)
   2'-deoxyuridine [extracellular space] <-> 2'-deoxyuridine [periplasm]
   Genes: GPCPAJDF_03336

5. aerobactin secretion (to extracellular)
   aerobactinate(3-) [periplasm] + hydron [periplasm] -> aerobactinate(3-) [extracellular space] + hydron [cytosol]

6. uridine transport via diffusion (extracellular to periplasm)
   uridine [extracellular space] <-> uridine [periplasm]
   Genes: GPCPAJDF_03336

7. protoheme transport irreversible out via diffusion (periplasm to extracellular)
   ferroheme b(2-) [periplasm] -> ferroheme b(2-) [extracellular space]

8. Fatty acid (dodecanoate) transport via facilitated irreversible diffusion (extracellular to periplasm)
   dodecanoate [extracellular space] -> dodecanoate [periplasm]
   Genes: GPCPAJDF_01394

9. Tetradecanoate transport via facilitated irreversible diffusion (extracellular to periplasm)
   tetradecanoate [extracellular space] -> tetradecanoate [periplasm]
   Genes: GPCPAJDF_01394

10. Hexadecanoate transport via facilitated irreversible diffusion (extracellular to periplasm)
   hexadecanoate [extracellular space] -> hexadecanoate [periplasm]
   Genes: GPCPAJDF_01394

11. Octadecanoate transport via facilitated irreversible diffusion (extracellular to periplasm)
   octadecanoate [extracellular space] -> octadecanoate [periplasm]
   Genes: GPCPAJDF_01394

12. Octadecenoate (n-C18:1) transport via facilitated irreversible diffusion (extracellular to periplasm)
   oleate [extracellular space] -> oleate [periplasm]
   Genes: GPCPAJDF_01394

13. adenosine transport via diffusion (extracellular to periplasm)
   adenosine [extracellular space] <-> adenosine [periplasm]
   Genes: GPCPAJDF_03336

14. deoxyadenosine transport via diffusion (extracellular to periplasm)
   2'-deoxyadenosine [extracellular space] <-> 2'-deoxyadenosine [periplasm]
   Genes: GPCPAJDF_03336

15. deoxycytidine transport via diffusion (extracellular to periplasm)
   2'-deoxycytidine [extracellular space] <-> 2'-deoxycytidine [periplasm]
   Genes: GPCPAJDF_03336

16. N-acetylneuraminate transport via diffusion (extracellular to periplasm)
   N-acetyl-beta-neuraminate [extracellular space] <-> N-acetyl-beta-neuraminate [periplasm]
   Genes: GPCPAJDF_03813 or GPCPAJDF_02818 or GPCPAJDF_01527

17. copper transport out via proton antiport
   copper(1+) [cytosol] + hydron [extracellular space] -> copper(1+) [extracellular space] + hydron [cytosol]
   Genes: GPCPAJDF_03177 and GPCPAJDF_03175 and GPCPAJDF_03176 and GPCPAJDF_03174

18. Tetradecenoate transport via facilitated irreversible diffusion (extracellular to periplasm)
   myristoleate [extracellular space] -> myristoleate [periplasm]
   Genes: GPCPAJDF_01394

19. Hexadecenoate transport via facilitated irreversible diffusion (extracellular to periplasm)
   palmitoleate [extracellular space] -> palmitoleate [periplasm]
   Genes: GPCPAJDF_01394

20. myo-inositol phosphate transport via diffusion (extracellular to periplasm)
   myo-inositol hexakisphosphate(12-) [extracellular space] -> myo-inositol hexakisphosphate(12-) [periplasm]

21. Chloramphenicol transport via TolC system
   chloramphenicol [periplasm] + hydron [periplasm] -> chloramphenicol [extracellular space] + hydron [cytosol]
   Genes: (GPCPAJDF_03285 and GPCPAJDF_00716 and GPCPAJDF_01272) or (GPCPAJDF_03285 and GPCPAJDF_00716 and GPCPAJDF_03286)

22. Minocycline transport via TolC system
   hydron [periplasm] + minocycline zwitterion [periplasm] -> hydron [cytosol] + minocycline zwitterion [extracellular space]
   Genes: (GPCPAJDF_03285 and GPCPAJDF_00716 and GPCPAJDF_01272) or (GPCPAJDF_03285 and GPCPAJDF_00716 and GPCPAJDF_03286)

23. Doxorubicin transport via TolC system
   doxorubicin [periplasm] + hydron [periplasm] -> doxorubicin [extracellular space] + hydron [cytosol]
   Genes: (GPCPAJDF_03285 and GPCPAJDF_00716 and GPCPAJDF_03286) or (GPCPAJDF_03285 and GPCPAJDF_00716 and GPCPAJDF_01272)

24. Tetracycline transport via TolC system
   hydron [periplasm] + tetracycline zwitterion [periplasm] -> hydron [cytosol] + tetracycline zwitterion [extracellular space]
   Genes: (GPCPAJDF_03285 and GPCPAJDF_00716 and GPCPAJDF_01272) or (GPCPAJDF_03285 and GPCPAJDF_00716 and GPCPAJDF_03286)

25. Methane Transport(extracellular via diffusion)
   methane [extracellular space] <-> methane [periplasm]

26. 2,3-dihydroxypropane 1-sulfonate transport via diffusion
   3-sulfopropanediol(1-) [extracellular space] <-> 3-sulfopropanediol(1-) [periplasm]
   Genes: GPCPAJDF_04258

27. 2-Deoxy-D-glucose transport via diffusion (extracellular)
   2-deoxy-D-glucopyranose [extracellular space] <-> 2-deoxy-D-glucopyranose [periplasm]
   Genes: GPCPAJDF_02369 or GPCPAJDF_03406 or GPCPAJDF_01527 or GPCPAJDF_02818

28. sulphoquinovose transport via diffusion
   6-sulfo-alpha-D-quinovose(1-) [extracellular space] <-> 6-sulfo-alpha-D-quinovose(1-) [periplasm]
   Genes: GPCPAJDF_04258

29. Cob(1)alamin transport via ton system (extermal)
   cob(I)alamin(1-) [extracellular space] + hydron [periplasm] -> cob(I)alamin(1-) [periplasm] + hydron [cytosol]
   Genes: GPCPAJDF_02495 and GPCPAJDF_00743 and GPCPAJDF_00742 and GPCPAJDF_04166

30. Cobinamide transport via ton system (extermal)
   cobinamide [extracellular space] + hydron [periplasm] -> cobinamide [periplasm] + hydron [cytosol]
   Genes: GPCPAJDF_02495 and GPCPAJDF_00743 and GPCPAJDF_00742 and GPCPAJDF_04166

31. Ai2 transport, outer membrane
   (2R,4S)-2-methyltetrahydrofuran-2,3,3,4-tetrol [extracellular space] <-> (2R,4S)-2-methyltetrahydrofuran-2,3,3,4-tetrol [periplasm]
   Genes: GPCPAJDF_01527 or GPCPAJDF_02818 or GPCPAJDF_03406 or GPCPAJDF_02369

32. cesium transport via diffusion
   caesium(1+) [extracellular space] <-> caesium(1+) [periplasm]
   Genes: GPCPAJDF_02818 or GPCPAJDF_01527 or GPCPAJDF_03406 or GPCPAJDF_02369

33. Adenosylcobalimin transport via ton system (extermal)
   cobamamide [extracellular space] + hydron [periplasm] -> cobamamide [periplasm] + hydron [cytosol]
   Genes: GPCPAJDF_02495 and GPCPAJDF_00743 and GPCPAJDF_00742 and GPCPAJDF_04166

34. methylphosphonic acid transport via diffusion (extracellular to periplasm)
   methylphosphonate(1-) [extracellular space] <-> methylphosphonate(1-) [periplasm]
   Genes: GPCPAJDF_02818 or GPCPAJDF_03406 or GPCPAJDF_01527 or GPCPAJDF_02369

35. p-aminobenzoyl glutamate transport via diffusion (extracellular to periplasm)
   N-(4-aminobenzoyl)-L-glutamate [extracellular space] <-> N-(4-aminobenzoyl)-L-glutamate [periplasm]
   Genes: GPCPAJDF_03406 or GPCPAJDF_02369 or GPCPAJDF_01527 or GPCPAJDF_02818

36. Novobiocin transport via TolC system
   hydron [periplasm] + novobiocin [periplasm] -> hydron [cytosol] + novobiocin [extracellular space]
   Genes: (GPCPAJDF_03285 and GPCPAJDF_00716 and GPCPAJDF_01272) or (GPCPAJDF_03285 and GPCPAJDF_00716 and GPCPAJDF_03286)

37. Novobiocin transport via diffusion (extracellular to periplasm)
   novobiocin [extracellular space] <-> novobiocin [periplasm]
   Genes: none (spontaneous)

38. Rifampin transport via TolC system
   hydron [periplasm] + rifampicin [periplasm] -> hydron [cytosol] + rifampicin [extracellular space]
   Genes: (GPCPAJDF_03285 and GPCPAJDF_00716 and GPCPAJDF_03286) or (GPCPAJDF_03285 and GPCPAJDF_00716 and GPCPAJDF_01272)

39. Rifampin transport via diffusion (extracellular to periplasm)
   rifampicin [extracellular space] <-> rifampicin [periplasm]
   Genes: none (spontaneous)